Butanoate metabolism in Chlamydomonas reinhardtii
Subsystem of creinhardtii_no_underscores (svooss/iSO1949_N_oceanica-GEM), a genome-scale metabolic model of Chlamydomonas reinhardtii. It holds 19 reactions and 12 genes.

reaction | equation | compartment | EC | gene rule | PMID
HBCHLR: (3R)-3-Hydroxybutanoyl-CoA hydro-lyase | (R)-3-Hydroxybutanoyl-CoA <=> Crotonoyl-CoA + H2O | cytosol | 4.2.1.55 | Cre02.g091850.t1.2 | -
BCor: butanoyl-CoA:(acceptor) 2,3-oxidoreductase | Butanoyl-CoA + NAD+ <=> Crotonoyl-CoA + NADH + H+ | cytosol | - | Cre06.g296400.t1.2 | -
HBCHL: 3-Hydroxybutanoyl-CoA hydro-lyase | (S)-3-Hydroxybutanoyl-CoA <=> Crotonoyl-CoA + H2O | cytosol | - | Cre16.g695050.t1.2 or Cre02.g091850.t1.2 | -
HBNOm: 3-Hydroxybutanoate:NAD+ oxidoreductase, mitochondria | (R)-3-Hydroxybutanoate + NAD+ <=> Acetoacetate + NADH + H+ | mitochondria | - | Cre07.g352450.t1.2 | -
HBNOx: 3-Hydroxybutanoate:NAD+ oxidoreductase, glyoxysome | (R)-3-Hydroxybutanoate + NAD+ <=> Acetoacetate + NADH + H+ | glyoxysome | 1.1.1.30 | Cre07.g352450.t1.2 | -
APLh: 2-Acetolactate pyruvate-lyase (carboxylating), chloroplast | 2-(alpha-Hydroxyethyl)thiamine diphosphate + Pyruvate => (S)-2-Acetolactate + Thiamine diphosphate | chloroplast | 2.2.1.6 | Cre01.g055453.t1.1 and Cre09.g386758.t1.1 | -
APLm: 2-Acetolactate pyruvate-lyase (carboxylating), mitochondria | 2-(alpha-Hydroxyethyl)thiamine diphosphate + Pyruvate => (S)-2-Acetolactate + Thiamine diphosphate | mitochondria | 2.2.1.6 | Cre01.g055453.t1.1 and Cre09.g386758.t1.1 | -
BNor: butanal:NAD+ oxidoreductase (CoA-acylating) | Butanal + CoA + NAD+ => Butanoyl-CoA + NADH + H+ | cytosol | - | Cre17.g746997.t1.1 | -
BCACT: butanoyl-CoA:acetate CoA transferase | Butanoyl-CoA + Acetate <=> Butyrate (n-C4:0) + Acetyl-CoA | cytosol | - | - | -
BNorh: butanal:NAD+ oxidoreductase (CoA-acylating), chloroplast | Butanal + CoA + NAD+ => Butanoyl-CoA + NADH + H+ | chloroplast | - | Cre17.g746997.t1.1 | -
BTS: butanol synthase | Butanal + NADH + H+ => 1-Butanol + NAD+ | cytosol | 1.1.1, 1.1.1.- | Cre09.g398252.t1.1 | -
BTSsabinenadph: butanol synthase (NADPH) | Butanal + NADPH + H+ => 1-Butanol + NADP+ | cytosol | - | Cre09.g398252.t1.1 | -
SSNOh: succinate-semialdehyde:NAD+ oxidoreductase, chloroplast | Succinic semialdehyde + NAD+ + H2O => Succinate + NADH + 2 H+ | chloroplast | 1.2.1.16, 1.2.1.24 | Cre08.g381702.t1.1 | -
SSNOm: succinate-semialdehyde:NAD+ oxidoreductase, mitochondria | Succinic semialdehyde + NAD+ + H2O => Succinate + NADH + 2 H+ | mitochondria | - | Cre08.g381702.t1.1 | -
HBCHLm: 3-Hydroxybutanoyl-CoA hydro-lyase, mitochondria | (S)-3-Hydroxybutanoyl-CoA <=> Crotonoyl-CoA + H2O | mitochondria | - | Cre10.g463150.t1.1 or Cre16.g695050.t1.2 or Cre03.g190850.t1.2 | -
HBCOsabinenadp: 3-Hydroxybutanoyl-CoA:NADP+ oxidoreductase | Acetoacetyl-CoA + NADPH + H+ <=> (S)-3-Hydroxybutanoyl-CoA + NADP+ | cytosol | - | Cre12.g534350.t1.2 | -
HBCO: 3-Hydroxybutanoyl-CoA:NAD+ oxidoreductase | (S)-3-Hydroxybutanoyl-CoA + NAD+ => Acetoacetyl-CoA + NADH + H+ | cytosol | - | Cre16.g695050.t1.2 | -
HBCOsabinenadpsabinem: 3-Hydroxybutanoyl-CoA:NADP+ oxidoreductase, mitochondria | Acetoacetyl-CoA + NADPH + H+ <=> (S)-3-Hydroxybutanoyl-CoA + NADP+ | mitochondria | - | Cre12.g534350.t1.2 | -
HBCOm: 3-Hydroxybutanoyl-CoA:NAD+ oxidoreductase, mitochondria | (S)-3-Hydroxybutanoyl-CoA + NAD+ => Acetoacetyl-CoA + NADH + H+ | mitochondria | - | Cre16.g695050.t1.2 or Cre03.g190850.t1.2 | -

Genes: Cre06.g296400.t1.2, Cre16.g695050.t1.2, Cre02.g091850.t1.2, Cre10.g463150.t1.1, Cre03.g190850.t1.2, Cre12.g534350.t1.2, Cre07.g352450.t1.2, Cre01.g055453.t1.1, Cre09.g386758.t1.1, Cre17.g746997.t1.1, Cre09.g398252.t1.1, Cre08.g381702.t1.1